Thiamine metabolism in Burkholderia phymatum (strain DSM 17167 / STM815)
Subsystem of Path2Models BMID000000141710, a genome-scale metabolic model of Burkholderia phymatum (strain DSM 17167 / STM815). It holds 11 reactions and 13 genes.
The model assigns no subsystems; reactions are grouped by the KEGG pathway of their KEGG reaction, so a group may be only a fragment of its pathway. Arrows are two-way because the pipeline did not curate directions.

1. glycine oxidase (MNXR17317_i), EC 1.4.3.19
   2-iminoacetate <-> glycine  (intracellular)
   Genes: Bphy_2774

2. L-cysteine:[ThiI] sulfurtransferase (MNXR48815_i), EC 2.8.1.7
   L-cysteine zwitterion + [Enzyme]-cysteine <-> L-alanine zwitterion + [Enzyme]-S-sulfanylcysteine  (intracellular)
   Genes: Bphy_1458

3. ATP:4-amino-2-methyl-5-phosphomethylpyrimidine phosphotransferase (MNXR55840_i), EC 2.7.4.7
   2-Methyl-4-amino-5-hydroxymethylpyrimidine diphosphate + ADP <-> ATP + 4-amino-2-methyl-5-phosphonatomethylpyrimidine(2-)  (intracellular)
   Genes: Bphy_1361 or Bphy_2331 or MetaCyc_GI4Z_1392_MONOMER

4. ATP:4-amino-5-hydroxymethyl-2-methylpyrimidine 5-phosphotransferase (MNXR2985_i), EC 2.7.1.49
   H(+) + ADP + 4-amino-2-methyl-5-phosphonatomethylpyrimidine(2-) <-> ATP + 4-amino-5-hydroxymethyl-2-methylpyrimidine  (intracellular)
   Genes: Bphy_1361 or Bphy_2331 or MetaCyc_GI4Z_1392_MONOMER

5. R03472 (MNXR15334_i)
   4-amino-5-hydroxymethyl-2-methylpyrimidine <-> 5-amino-1-(5-phosphonato-D-ribosyl)imidazol-3-ium  (intracellular)
   Genes: Bphy_1518

6. 2-methyl-4-amino-5-hydroxymethylpyrimidine-diphosphate:4-methyl-5-(2-phosphoethyl)-thiazole 2-methyl-4-aminopyridine-5-methenyltransferase (MNXR55960_i), EC 2.5.1.3
   H(+) + 2-Methyl-4-amino-5-hydroxymethylpyrimidine diphosphate + 4-methyl-5-(2-phosphonatooxyethyl)thiazole(2-) <-> diphosphate(3-) + thiamine(1+) monophosphate(2-)  (intracellular)
   Genes: Bphy_2771 or MetaCyc_GI4Z_2830_MONOMER

7. ATP:thiamin-phosphate phosphotransferase (MNXR55959_i), EC 2.7.4.16
   ATP + thiamine(1+) monophosphate(2-) <-> ADP + Thiamine diphosphate  (intracellular)
   Genes: Bphy_2605 or MetaCyc_GI4Z_2657_MONOMER

8. Thiamin diphosphate phosphohydrolase (MNXR55934_i), EC 3.6.1.15
   H2O + Thiamine diphosphate <-> H(+) + thiamine(1+) monophosphate(2-) + phosphate  (intracellular)
   Genes: Bphy_2605

9. 1-Deoxy-D-xylulose-5-phosphate pyruvate-lyase (carboxylating) (MNXR1819_i), EC 2.2.1.7
   H(+) + pyruvate + D-glyceraldehyde 3-phosphate <-> CO(2) + 1-deoxy-D-xylulose 5-phosphate(2-)  (intracellular)
   Genes: Bphy_3948 or MetaCyc_GI4Z_4022_MONOMER or MetaCyc_GI4Z_5082_MONOMER

10. 2-(2-carboxy-4-methylthiazol-5-yl)ethyl phosphate isomerase (MNXR19154_i), EC 5.3.99.10
   2-(2-carboxy-4-methylthiazol-5-yl)ethyl phosphate <-> (R,Z)- 2-(2-carboxy-4-methylthiazol-5(2H)-ylidene)ethyl phosphate  (intracellular)

11. ATP:4-methyl-5-(2-hydroxyethyl)-thiazole 2-phosphotransferase (MNXR2946_i), EC 2.7.1.50
   H(+) + ADP + 4-methyl-5-(2-phosphonatooxyethyl)thiazole(2-) <-> ATP + 5-(2-hydroxyethyl)-4-methylthiazole  (intracellular)